A KEGG organism pathway
Organism: Listeria monocytogenes SLCC2479 (serotype 3c) (Prokaryotes > Bacteria > Bacilli > Listeria)
The steps and any description are KEGG's general ones. This genome's genes are matched to them by orthology.

Reactions:
* L-Glutamate => L-Glutamyl 5-phosphate. ATP + L-Glutamate <=> ADP + L-Glutamyl 5-phosphate (R00239, EC 2.7.2.11). Catalysed by glutamate 5-kinase: proB (LMOSLCC2479_1320).
* L-Glutamyl 5-phosphate => L-Glutamate 5-semialdehyde. L-Glutamate 5-semialdehyde + Orthophosphate + NADP+ <=> L-Glutamyl 5-phosphate + NADPH + H+ (R03313, EC 1.2.1.41). Catalysed by glutamate-5-semialdehyde dehydrogenase: proA (LMOSLCC2479_1319).

Name of this pathway: Carbapenem biosynthesis - Listeria monocytogenes SLCC2479 (serotype 3c)
KEGG pathway lmoy00332
Class: Metabolism > Biosynthesis of other secondary metabolites
